Biosynthesis of vancomycin group antibiotics in Leptospira alexanderi
Subsystem of 100053.8 (emmamglass/ProbioticsAndWomensHealth), a genome-scale metabolic model of Leptospira alexanderi. It holds 3 reactions and 5 genes.
The model file names no subsystems; reactions are grouped by the subsystem or pathway that their identifiers have in BiGG, VMH, KEGG or MetaCyc, so a group may be only a fragment of its pathway.
The model names genes by KEGG entries, such as brad:BF49_6200. These are probably homologs, not this organism's own genes.

1. rxn04480 (rxn04480_c)
   dTDP 1-ester with (6R)-5,6-dihydro-4-hydroxy-6-methyl-5-oxo-2H-pyran + Pyridoxamine phosphate <-> Pyridoxal phosphate + dTDP-3-amino-2,3,6-trideoxy-D-threo-hexopyranos-4-ulose  (cytosol)
   Genes: brad:BF49_6200 or aoz:HUE56_00815 or pvd:CFBP1590__4426

2. rxn04476 (rxn04476_c)
   dTDP-3-amino-2,3,6-trideoxy-D-threo-hexopyranos-4-ulose + S-Adenosyl-L-methionine -> dTDP-3-amino-2,3,6-trideoxy-C-methyl-D-erythro-hexopyranos-4-ulose + S-Adenosyl-homocysteine + H+  (cytosol)
   Genes: nal:B005_1439

3. rxn04482 (rxn04482_c)
   (S)-4-Hydroxymandelate + FMN <-> 4-Hydroxybenzoylformate + FMNH2  (cytosol)
   Genes: drm:Dred_1257